One subsystem of 1196169.3 (emmamglass/PATHGENN), a genome-scale metabolic model of Listeria monocytogenes serotype 1/2a str. 10-0933: 15 reactions and 14 genes.
The model file names no subsystems; reactions are grouped by the subsystem or pathway that their identifiers have in BiGG, VMH, KEGG or MetaCyc, so a group may be only a fragment of its pathway.
Identifiers like lmt:LMRG_00798 are KEGG genes, often of other species, which seem to stand in for this genome's matching genes.

reaction | equation | compartment | EC | gene rule | PMID
RXN-6321 | 5-Formyltetrahydrofolate + H+ → 5-10-Methenyltetrahydrofolate + H2O | cytosol | 2.1.2.10 | lmt:LMRG_00798 | -
N2-Formyl-N1-(5-phospho-D-ribosyl)glycinamide formyltransferase | N-Formyl-GAR + 2 H+ + Tetrahydrofolate ⇌ GAR + H2O + 5-10-Methenyltetrahydrofolate | cytosol | 2.1.2.2 | lmo:lmo1766 | -
Methenyltetrahydrofolate Cyclohydrolase | H+ + 10-Formyltetrahydrofolate ⇌ H2O + 5-10-Methenyltetrahydrofolate | cytosol | 3.5.4.9 | pbk:Back11_04660 or lmo:lmo1360 | -
Methylenetetrahydrofolate Dehydrogenase (Nadp+) | NADPH + 5-10-Methenyltetrahydrofolate ⇌ NADP + 5-10-Methylenetetrahydrofolate | cytosol | 1.5.1.5 | pbk:Back11_04660 or lmo:lmo1360 | -
5-Methyltetrahydrofolate:Nad+ Oxidoreductase | NADH + H+ + 5-10-Methylenetetrahydrofolate ⇌ 5-Methyltetrahydrofolate + NAD | cytosol | 1.5.1.20 | bbar:RHAL1_02630 | -
5,10-methylenetetrahydrofolate reductase (FADH)-(NADP) | NADPH + H+ + 5-10-Methylenetetrahydrofolate ⇌ NADP + 5-Methyltetrahydrofolate | cytosol | 1.5.1.20 | bbar:RHAL1_02630 | -
5-Formyltetrahydrofolate Cyclo-Ligase | ATP + 5-Formyltetrahydrofolate → ADP + Phosphate + 5-10-Methenyltetrahydrofolate | cytosol | 6.3.3.2 | lki:LKI_09915 or rum:CK1_06990 or lmo:lmo1336 | -
Formate--Tetrahydrofolate Ligase | ATP + Formate + Tetrahydrofolate ⇌ ADP + Phosphate + 10-Formyltetrahydrofolate | cytosol | 6.3.4.3 | asac:ATHSA_0965 or lmt:LMRG_01023 | -
10-Formyltetrahydrofolate:L-methionyl-tRNA N-formyltransferase | L-Methionyl-tRNA + 10-Formyltetrahydrofolate ⇌ N-Formylmethionyl-tRNA + H+ + Tetrahydrofolate | cytosol | 2.1.2.9 | eat:EAT1b_2867 or lmo:lmo1823 | -
5,6,7,8-Tetrahydrofolate:Nadp+ Oxidoreductase | Folate + 2 NADPH + 2 H+ ⇌ 2 NADP + Tetrahydrofolate | cytosol | 1.5.1.3 | lmo:lmo1873 or tpt:Tpet_1150 | -
5,6,7,8-tetrahydrofolate:NADP+ oxidoreductase | NADP + Tetrahydrofolate ⇌ NADPH + H+ + Dihydrofolate | cytosol | 1.5.1.3 | lmo:lmo1873 or tpt:Tpet_1150 | -
Dihydrofolate:NAD+ oxidoreductase | NAD + Dihydrofolate ⇌ NADH + H+ + Folate | cytosol | 1.5.1.3 | lmo:lmo1873 or tpt:Tpet_1150 | -
5,6,7,8-Tetrahydrofolate:NAD+ oxidoreductase | 2 NAD + Tetrahydrofolate ⇌ 2 NADH + 2 H+ + Folate | cytosol | 1.5.1.3 | lmo:lmo1873 or tpt:Tpet_1150 | -
Dihydrofolate:NADP+ oxidoreductase | NADP + Dihydrofolate ⇌ NADPH + H+ + Folate | cytosol | 1.5.1.3 | lmo:lmo1873 or tpt:Tpet_1150 | -
5,6,7,8-Tetrahydrofolate:NAD+ oxidoreductase | NADH + H+ + Dihydrofolate ⇌ NAD + Tetrahydrofolate | cytosol | 1.5.1.3 | lmo:lmo1873 or tpt:Tpet_1150 | -

Genes: asac:ATHSA_0965, lmt:LMRG_01023, lmt:LMRG_00798, eat:EAT1b_2867, lmo:lmo1823, lmo:lmo1766, lki:LKI_09915, rum:CK1_06990, lmo:lmo1336, bbar:RHAL1_02630, pbk:Back11_04660, lmo:lmo1360, lmo:lmo1873, tpt:Tpet_1150

Subsystem: One carbon pool by folate